# Cardiolipin Biosynthesis CL(13:0/i-19:0/22:0/24:0) (SMP0272971)

Organism: Mus musculus
Category: Metabolite Pathway / Metabolic

## Summary
Cardiolipin (CL) is an important component of the inner mitochondrial membrane where it constitutes about 20% of the total lipid composition. It is essential for the optimal function of numerous enzymes that are involved in mitochondrial energy metabolism (Wikipedia). Cardiolipin biosynthesis occurs mainly in the mitochondria, but there also exists an alternative synthesis route for CDP-diacylglycerol that takes place in the endoplasmic reticulum. This second route may supplement this pathway. All membrane-localized enzymes are coloured dark green in the image. First, dihydroxyacetone phosphate (or glycerone phosphate) from glycolysis is used by the cytosolic enzyme glycerol-3-phosphate dehydrogenase [NAD(+)] to synthesize sn-glycerol 3-phosphate. Second, the mitochondrial outer membrane enzyme glycerol-3-phosphate acyltransferase esterifies an acyl-group to the sn-1 position of sn-glycerol 3-phosphate to form 1-acyl-sn-glycerol 3-phosphate (lysophosphatidic acid or LPA). Third, the enzyme 1-acyl-sn-glycerol-3-phosphate acyltransferase converts LPA into phosphatidic acid (PA or 1,2-diacyl-sn-glycerol 3-phosphate) by esterifying an acyl-group to the sn-2 position of the glycerol backbone. PA is then transferred to the inner mitochondrial membrane to continue cardiolipin synthesis. Fourth, magnesium-dependent phosphatidate cytidylyltransferase catalyzes the conversion of PA into CDP-diacylglycerol. Fifth, CDP-diacylglycerol--glycerol-3-phosphate 3-phosphatidyltransferase synthesizes phosphatidylglycerophosphate (PGP). Sixth, phosphatidylglycerophosphatase and protein-tyrosine phosphatase dephosphorylates PGP to form phosphatidylglycerol (PG). Last, cardiolipin synthase catalyzes the synthesis of cardiolipin by transferring a phosphatidyl group from a second CDP-diacylglycerol to PG. It requires a divalent metal cation cofactor.

## Reactions among these elements
1. Dihydroxyacetone phosphate + NADH => Glycerol 3-phosphate + NAD; catalysed by Glycerol-3-phosphate dehydrogenase [NAD(+)], cytoplasmic (Gpd1)

## Proteins
Glycerol-3-phosphate dehydrogenase [NAD(+)], cytoplasmic (Gpd1, P13707); Glycerol-3-phosphate dehydrogenase [NAD(+)], cytoplasmic (Gpd1, Q5DTS5); 1-Acyl-sn-glycerol-3-phosphate acyltransferase epsilon (Agpat5, Q9D1E8); 1-acyl-sn-glycerol-3-phosphate acyltransferase epsilon (Agpat5, Q8CGN6); Phosphatidate cytidylyltransferase 2 (Cds2, Q99L43); Phosphatidate cytidylyltransferase 2 (Cds2, Q6NSU1); CDP-diacylglycerol--glycerol-3-phosphate 3-phosphatidyltransferase, mitochondrial (Pgs1, Q8BHF7); CDP-diacylglycerol--glycerol-3-phosphate 3-phosphatidyltransferase, mitochondrial (Pgs1, Q8R4R7); Phosphatidylglycerophosphatase and protein-tyrosine phosphatase 1 (Ptpmt1, Q66GT5); Phosphatidylglycerophosphatase and protein-tyrosine phosphatase 1 (Ptpmt1, Q9D622); Glycerol-3-phosphate acyltransferase; Cardiolipin synthase

## Genes in the diagram
Gpam, Crls1

## Metabolites
CDP-DG(22:0/24:0); Coenzyme A; Cytidine monophosphate; Cytidine triphosphate; Dihydroxyacetone phosphate; Glycerol 3-phosphate; Hydrogen Ion; Isononadecanoyl-CoA; NAD; NADH; PG(16:0/16:0); Phosphate; Pyrophosphate; Tridecanoyl-CoA; Water

## References
PMID 3027100, PMID 3755721, PMID 3015943, PMID 1721057, PMID 16682971, PMID 16141072